Flavobacterium_sp__S21_bc17__testmultiplegenomes_RAST_fbamodel_SEED_model (TheMEMOLab/SalmonMicrobialGenomeAtlas_SMGA): genome-scale metabolic model of Flavobacterium sp.
File Flavobacterium_sp._S21_bc17__testmultiplegenomes.RAST.fbamodel.sbml in the GitHub repository TheMEMOLab/SalmonMicrobialGenomeAtlas_SMGA.

The model has 1126 reactions, 1151 metabolites and 744 genes. Metabolites by compartment: cytosol_0 1003, extracellular_0 148.
The model file names no subsystems; reactions are grouped by the subsystem or pathway that their identifiers have in BiGG, VMH, KEGG or MetaCyc, so a group may be only a fragment of its pathway.

Subsystems (reactions, genes):
- Reactions with no subsystem: 273, 209
- Transport: 85, 81
- Exchange and demand reactions: 76, 0
- Purine metabolism: 60, 40
- Pyrimidine metabolism: 55, 33
- Fatty acid biosynthesis: 34, 21
- Glycine, serine and threonine metabolism: 21, 28
- Porphyrin and chlorophyll metabolism: 20, 12
- Fatty acid elongation: 18, 7
- Valine, leucine and isoleucine degradation: 18, 15
- Phenylalanine, tyrosine and tryptophan biosynthesis: 18, 16
- Lipopolysaccharide biosynthesis: 18, 16
- Glycolysis / Gluconeogenesis: 17, 27
- Arginine and proline metabolism: 17, 21
- Alanine, aspartate and glutamate metabolism: 17, 33
- Ubiquinone and other terpenoid-quinone biosynthesis: 16, 12
- Folate biosynthesis: 15, 22
- Cysteine and methionine metabolism: 15, 18
- Histidine metabolism: 15, 15
- Pantothenate and CoA biosynthesis: 14, 9
- Citrate cycle (TCA cycle): 12, 12
- Valine, leucine and isoleucine biosynthesis: 12, 11
- Fatty Acid Degradation: 11, 10
- Lysine biosynthesis: 11, 12
- Pentose phosphate pathway: 10, 11
- Nicotinate and nicotinamide metabolism: 10, 11
- Tryptophan metabolism: 10, 8
- Terpenoid backbone biosynthesis: 10, 6
- Amino sugar and nucleotide sugar metabolism: 10, 9
- Riboflavin metabolism: 9, 6
- Phenylalanine metabolism: 9, 17
- Fructose and mannose metabolism: 9, 9
- Thiamine metabolism: 9, 7
- One carbon pool by folate: 8, 6
- biotin biosynthesis I: 8, 9
- Pyruvate metabolism: 7, 8
- Glyoxylate and dicarboxylate metabolism: 7, 8
- Vitamin B6 metabolism: 7, 5
- Peptidoglycan biosynthesis: 6, 8
- Starch and sucrose metabolism: 6, 7
- molybdenum cofactor biosynthesis: 6, 5
- Propanoate metabolism: 5, 8
- Biotin metabolism: 5, 4
- Methane metabolism: 4, 5
- Nitrogen metabolism: 4, 6
- Glycerophospholipid metabolism: 4, 3
- Streptomycin biosynthesis: 4, 5
- Pentose and glucuronate interconversions: 4, 3
- Carotenoid biosynthesis: 4, 3
- Tyrosine metabolism: 4, 5
- Lysine degradation: 3, 2
- Glycerolipid metabolism: 3, 5
- superpathway of chorismate metabolism: 3, 6
- D-Glutamine and D-glutamate metabolism: 3, 3
- Glutathione metabolism: 3, 4
- beta-Alanine metabolism: 3, 4
- Benzoate degradation: 2, 5
- Taurine and hypotaurine metabolism: 2, 2
- Carbon fixation in photosynthetic organisms: 2, 6
- Galactose metabolism: 2, 6
- Butanoate metabolism: 2, 3
- aerobic respiration I (cytochrome c): 2, 7
- Aminobenzoate degradation: 2, 7
- adenosylcobalamin biosynthesis II (aerobic): 2, 2
- D-Alanine metabolism: 2, 5
- Synthesis and degradation of ketone bodies: 2, 3
- long-chain fatty acid activation: 2, 2
- thiazole biosynthesis II (aerobic bacteria): 2, 2
- bis(guanylyl molybdenum cofactor) biosynthesis: 2, 1
- Lipid A-core biosynthesis (E. coli K-12): 2, 0
- (aminomethyl)phosphonate degradation: 1, 1
- glycerol degradation I: 1, 1
- superoxide radicals degradation: 1, 3
- TCA cycle VII (acetate-producers): 1, 1
- ATP biosynthesis: 1, 9
- superpathway of methylglyoxal degradation: 1, 1
- pyruvate to cytochrome bo oxidase electron transfer: 1, 1
- sedoheptulose bisphosphate bypass: 1, 1
- methanogenesis from H2 and CO2: 1, 1
- superpathway of (Kdo)2-lipid A biosynthesis: 1, 1
- Cyanoamino acid metabolism: 1, 1
- L-lysine biosynthesis I: 1, 1
- rubber biosynthesis: 1, 1
- Geraniol degradation: 1, 1
- vancomycin resistance I: 1, 1
- Sulfur metabolism: 1, 5
- enterobacterial common antigen biosynthesis: 1, 1
- phenylmercury acetate degradation: 1, 1
- Styrene degradation: 1, 2
- trehalose biosynthesis I: 1, 1
- Flavonoid biosynthesis: 1, 1
- superpathway of histidine, purine, and pyrimidine biosynthesis: 1, 1
- 9-decynoate biosynthesis: 1, 2
- muropeptide degradation: 1, 1
- superpathway of purine nucleotides de novo biosynthesis II: 1, 1
- thiamine diphosphate biosynthesis I (E. coli): 1, 1
- L-lysine degradation VII: 1, 0
- biotin biosynthesis II: 1, 1
- thiazole biosynthesis I (facultative anaerobic bacteria): 1, 1
- guanylyl molybdenum cofactor biosynthesis: 1, 1
- pyruvate fermentation to acetate and lactate I: 1, 5
- lipoate biosynthesis and incorporation III (Bacillus): 1, 1
- iron reduction and absorption: 1, 0

Biomass reaction GramNegativeBiomass auto biomass: 0.00280616 Heme + 0.0761465 L-Cysteine + 0.200831 L-Aspartate + 0.00280616 Spermidine + 0.00280616 K+ + 0.0250106 Bactoprenyl diphosphate + 0.00280616 S-Adenosyl-L-methionine + 0.211073 L-Threonine + 0.0311453 phosphatidylethanolamine dioctadecanoyl + 0.00280616 Pyridoxal phosphate + 0.00280616 Cl- + 0.0213753 dATP + 0.0908319 UTP + 0.0841036 CTP + 0.246697 L-Arginine + 0.00280616 Zn2+ + 0.00280616 2-Demethylmenaquinone 8 + 0.200831 L-Asparagine + 0.00280616 Mn2+ + 40.1102 ATP + 0.0250106 Peptidoglycan polymer (n subunits) + 0.127801 L-Methionine + 0.0311453 Stearoylcardiolipin (B. subtilis) + 0.219088 L-Glutamine + 0.0792636 L-Histidine + 0.00280616 NADP + 0.00280616 fe3 + 0.00280616 Menaquinone 8 + 0.154519 L-Phenylalanine + 0.0472019 L-Tryptophan + 0.00280616 TPP + 0.00280616 Ca2+ + 0.352233 L-Valine + 0.179456 L-Serine + 0.0250106 core oligosaccharide lipid A + 0.00280616 CoA + 0.00280616 FMN + 0.184355 L-Proline + 0.135407 GTP + 0.00280616 10-Formyltetrahydrofolate + 0.0311453 Phosphatidylglycerol dioctadecanoyl + 0.00280616 Co2+ + 0.427934 L-Alanine + 0.00280616 UDP-N-acetylglucosamine + 0.00280616 FAD + 0.00280616 GSH + 0.00280616 BIOT + RNA transcription + 0.00280616 5-Methyltetrahydrofolate + 0.00280616 Cu2+ + 0.00280616 Siroheme + 0.00280616 Fe2+ + 0.241799 L-Isoleucine + 0.375389 L-Leucine + 0.00280616 Riboflavin + 0.00280616 NAD + 0.50987 Glycine + DNA replication + 0.120677 L-Tyrosine + 0.219088 L-Glutamate + 0.00280616 Calomide + 0.00280616 Mg + 0.00280616 Sulfate + 0.0106716 dGTP + 0.0213753 TTP + 0.00280616 Putrescine + 0.0106716 dCTP + 0.00280616 Tetrahydrofolate + 0.285438 L-Lysine + 0.00280616 Ubiquinone-8 + 35.5403 H2O + Protein biosynthesis + 0.00280616 ACP => 0.00280616 Dimethylbenzimidazole + 40 H+ + 0.484612 PPi + 0.00280616 Cobinamide + 0.00280616 apo-ACP + 39.9972 Phosphate + 0.0250106 Peptidoglycan polymer (n-1 subunits) + 40 ADP + Biomass